De Novo Triacylglycerol Biosynthesis TG(a-21:0/i-16:0/14:0) (SMP0038506, PW039410)

Organism: Homo sapiens
Category: Metabolic

Reactions and transport
1. NADH + Dihydroxyacetone phosphate + Hydrogen Ion => NAD + Glycerol 3-phosphate; catalysed by Glycerol-3-phosphate dehydrogenase [NAD(+)], cytoplasmic (GPD1)
2. Anteisoheneicosanoyl-CoA + Glycerol 3-phosphate => Coenzyme A + LPA(a-21:0/0:0); catalysed by Glycerol-3-phosphate acyltransferase 1, mitochondrial (GPAM)
3. Isohexadecanoyl-CoA + LPA(a-21:0/0:0) => Coenzyme A + PA(a-21:0/i-16:0); catalysed by 1-acyl-sn-glycerol-3-phosphate acyltransferase alpha (AGPAT1)
4. Water + PA(a-21:0/i-16:0) => DG(a-21:0/i-16:0/0:0) + Phosphate; catalysed by Phosphatidate phosphatase LPIN1 (LPIN1)
5. Tetradecanoyl-CoA + DG(a-21:0/i-16:0/0:0) => Coenzyme A + TG(a-21:0/i-16:0/14:0); catalysed by Diacylglycerol O-acyltransferase 1 (DGAT1)

Linked pathways
Glycolysis via Dihydroxyacetone phosphate

Proteins
Glycerol-3-phosphate acyltransferase 1, mitochondrial (GPAM, Q9HCL2); Glycerol-3-phosphate dehydrogenase [NAD(+)], cytoplasmic (GPD1, P21695); 1-acyl-sn-glycerol-3-phosphate acyltransferase alpha (AGPAT1, Q99943); Diacylglycerol O-acyltransferase 1 (DGAT1, O75907); Phosphatidate phosphatase LPIN1 (LPIN1, Q14693)

Metabolites
Anteisoheneicosanoyl-CoA; Coenzyme A; DG(a-21:0/i-16:0/0:0); Dihydroxyacetone phosphate; Glycerol 3-phosphate; Hydrogen Ion; Isohexadecanoyl-CoA; LPA(a-21:0/0:0); NAD; NADH; PA(a-21:0/i-16:0); Phosphate; TG(a-21:0/i-16:0/14:0); Tetradecanoyl-CoA; Water

Description
A triglyceride (TG, triacylglycerol, TAG, or triacylglyceride) is an ester derived from glycerol and three fatty acids. Triglycerides are the main constituents of body fat in humans and other animals, as well as vegetable fat. They are also present in the blood to enable the bidirectional transference of adipose fat and blood glucose from the liver, and are a major component of human skin oils. (Wikipedia) De novo biosynthesis of triglycerides is also known as the phosphatidic acid pathway, and it is mainly associated with the liver and adipose tissue. All membrane-localized enzymes are coloured dark green in the image. First, dihydroxyacetone phosphate (or glycerone phosphate) from glycolysis is used by the cytosolic enzyme glycerol-3-phosphate dehydrogenase [NAD(+)] to synthesize sn-glycerol 3-phosphate. Second, the mitochondrial outer membrane enzyme glycerol-3-phosphate acyltransferase esterifies an acyl-group to the sn-1 position of sn-glycerol 3-phosphate to form 1-acyl-sn-glycerol 3-phosphate (lysophosphatidic acid or LPA). The next three steps are localized to the endoplasmic reticulum membrane. The enzyme 1-acyl-sn-glycerol-3-phosphate acyltransferase converts LPA into phosphatidic acid (1,2-diacyl-sn-glycerol 3-phosphate) by esterifying an acyl-group to the sn-2 position of the glycerol backbone. Next, magnesium-dependent phosphatidate phosphatase catalyzes the conversion of phosphatidic acid into diacylglycerol. Last, the enzyme diacylglycerol O-acyltransferase synthesizes triacylglycerol from diacylglycerol and a fatty acyl-CoA.

References
PMID 18238778, PMID 21873652, PMID 16214399, PMID 8944226, PMID 24549054, PMID 7772607, PMID 14702039, PMID 17974005